One subsystem of Enterobacter-Hormaechei (paromita98/RECONSTRUCTION-OF-GENOME-SCALE-METABOLIC-MODEL), a genome-scale metabolic model of Enterobacter hormaechei: 5 reactions and 5 genes.

- ATP + Nicotinamide ribonucleotide <=> PPi + NAD in the cytosol. ATP:nicotinamide-nucleotide adenylyltransferase (EC 2.7.7.1), encoded by NZ_CP035385_1_1264856_1264218 or NZ_CP035385_1_627656_628882. KEGG R00137; MetaNetX MNXR95841.
- Iminoaspartate + Glycerone-phosphate => 2 H2O + Phosphate + Quinolinate in the cytosol. glycerone phosphate:iminosuccinate alkyltransferase (cyclizing) (EC 2.5.1.72), encoded by NZ_CP035385_1_1346061_1347050. KEGG R04292; MetaNetX MNXR103400.
- H+ + PRPP + Quinolinate => PPi + CO2 + Nicotinate ribonucleotide in the cytosol. Nicotinate-nucleotide:pyrophosphate phosphoribosyltransferase (carboxylating) (EC 2.4.2.19), encoded by NZ_CP035385_1_744285_743395. KEGG R03348; MetaNetX MNXR101980.
- ATP + Nicotinate ribonucleotide <=> PPi + Deamido-NAD in the cytosol. ATP:nicotinamide-nucleotide adenylyltransferase (EC 2.7.7.1), encoded by NZ_CP035385_1_1264856_1264218 or NZ_CP035385_1_627656_628882. KEGG R03005; MetaNetX MNXR101978.
- NH3 + ATP + Deamido-NAD => PPi + 2 H+ + NAD + AMP in the cytosol. deamido-NAD+:ammonia ligase (AMP-forming) (EC 6.3.1.5), encoded by NZ_CP035385_1_1924519_1923698. KEGG R00189; MetaNetX MNXR101897.

Genes: NZ_CP035385_1_1264856_1264218, NZ_CP035385_1_627656_628882, NZ_CP035385_1_1924519_1923698, NZ_CP035385_1_744285_743395, NZ_CP035385_1_1346061_1347050

Subsystem: NAD de novo biosynthesis IV (anaerobic)